# Cardiolipin Biosynthesis CL(18:4(6Z,9Z,12Z,15Z)/20:5(5Z,8Z,11Z,14Z,17Z)/18:2(9Z,12Z)/20:3(11Z,14Z,17Z)) (SMP0660895)

Organism: Rattus norvegicus
Category: Metabolite Pathway / Metabolic

## Description
Cardiolipin (CL) is an important component of the inner mitochondrial membrane where it constitutes about 20% of the total lipid composition. It is essential for the optimal function of numerous enzymes that are involved in mitochondrial energy metabolism (Wikipedia). Cardiolipin biosynthesis occurs mainly in the mitochondria, but there also exists an alternative synthesis route for CDP-diacylglycerol that takes place in the endoplasmic reticulum. This second route may supplement this pathway. All membrane-localized enzymes are coloured dark green in the image. First, dihydroxyacetone phosphate (or glycerone phosphate) from glycolysis is used by the cytosolic enzyme glycerol-3-phosphate dehydrogenase [NAD(+)] to synthesize sn-glycerol 3-phosphate. Second, the mitochondrial outer membrane enzyme glycerol-3-phosphate acyltransferase esterifies an acyl-group to the sn-1 position of sn-glycerol 3-phosphate to form 1-acyl-sn-glycerol 3-phosphate (lysophosphatidic acid or LPA). Third, the enzyme 1-acyl-sn-glycerol-3-phosphate acyltransferase converts LPA into phosphatidic acid (PA or 1,2-diacyl-sn-glycerol 3-phosphate) by esterifying an acyl-group to the sn-2 position of the glycerol backbone. PA is then transferred to the inner mitochondrial membrane to continue cardiolipin synthesis. Fourth, magnesium-dependent phosphatidate cytidylyltransferase catalyzes the conversion of PA into CDP-diacylglycerol. Fifth, CDP-diacylglycerol--glycerol-3-phosphate 3-phosphatidyltransferase synthesizes phosphatidylglycerophosphate (PGP). Sixth, phosphatidylglycerophosphatase and protein-tyrosine phosphatase dephosphorylates PGP to form phosphatidylglycerol (PG). Last, cardiolipin synthase catalyzes the synthesis of cardiolipin by transferring a phosphatidyl group from a second CDP-diacylglycerol to PG. It requires a divalent metal cation cofactor.

## References
PMID 15057822, PMID 22673903, PMID 15489334, PMID 15632090